Model Exported from COBRA Toolbox (emilpaulitz/PCM): MetaCyc:stachyose degradation
Organism: an organism or community that the file does not name
10 reactions and 1 gene.

1. UTP:alpha-D-galactose-1-phosphate uridylyltransferase (R00502), EC 2.7.7.10, 2.7.7.64
   Uridine triphosphate + alpha-D-Galactose 1-phosphate + 0.447731 prot_standard → Diphosphate, Pyrophosphate + UDP-alpha-D-galactose + H+, proton  (chloroplast)
   Rhea 14209, 14210; KEGG R00502; MetaNetX MNXR144933
   Note: Evidence and GPR from Uniprot or BRENDA

2. UTP:alpha-D-galactose-1-phosphate uridylyltransferase (reversible) (R00502_REV), EC 2.7.7.10, 2.7.7.64
   Diphosphate, Pyrophosphate + UDP-alpha-D-galactose + H+, proton + 0.447731 prot_standard → Uridine triphosphate + alpha-D-Galactose 1-phosphate  (chloroplast)
   Rhea 14209, 14210; KEGG R00502; MetaNetX MNXR144933
   Note: Evidence and GPR from Uniprot or BRENDA

3. UDPG pyrophosphorylase (UGPase_h), EC 2.7.7.9
   Uridine triphosphate + H+, proton + Glucose 1-phosphate + 0.0365105 prot_G00807 → Diphosphate, Pyrophosphate + UDP-Glucose  (chloroplast)
   Genes: ATShahdara_3G51700
   Rhea 19889, 19890; KEGG R00289; MetaNetX MNXR152166

4. UDPG pyrophosphorylase (reversible) (UGPase_h_REV), EC 2.7.7.9
   Diphosphate, Pyrophosphate + UDP-Glucose + 0.0365105 prot_G00807 → Uridine triphosphate + H+, proton + Glucose 1-phosphate  (chloroplast)
   Genes: ATShahdara_3G51700
   Rhea 19889, 19890; KEGG R00289; MetaNetX MNXR152166

5. UDP-glucose:alpha-D-galactose-1-phosphate uridylyltransferase (reversible) (R00955_REV), EC 2.7.7.12
   UDP-alpha-D-galactose + 2 H+, proton + Glucose 1-phosphate + 0.447731 prot_standard → UDP-Glucose + alpha-D-Galactose 1-phosphate  (chloroplast)
   Rhea 13989, 13990; KEGG R00955; MetaNetX MNXR152269
   Note: Evidence and GPR from Uniprot or BRENDA

6. UDP-glucose:alpha-D-galactose-1-phosphate uridylyltransferase (R00955), EC 2.7.7.12
   UDP-Glucose + alpha-D-Galactose 1-phosphate + 0.447731 prot_standard → UDP-alpha-D-galactose + 2 H+, proton + Glucose 1-phosphate  (chloroplast)
   Rhea 13989, 13990; KEGG R00955; MetaNetX MNXR152269
   Note: Evidence and GPR from Uniprot or BRENDA

7. UDPG epimerase (reversible) (UGE_h_REV), EC 5.1.3.2
   UDP-alpha-D-galactose + 0.447731 prot_standard → UDP-Glucose  (chloroplast)
   Rhea 22168, 22169; KEGG R00291; MetaNetX MNXR152254

8. UDPG epimerase (UGE_h), EC 5.1.3.2
   UDP-Glucose + 0.447731 prot_standard → UDP-alpha-D-galactose  (chloroplast)
   Rhea 22168, 22169; KEGG R00291; MetaNetX MNXR152254

9. ATP:alpha-D-galactose 1-phosphotransferase (R01092), EC 2.7.1.6
   Adenosine 5-triphosphate + H+, proton + alpha-D-Galactose + 0.447731 prot_standard → Adenosine 5-diphosphate + alpha-D-Galactose 1-phosphate  (chloroplast)
   Rhea 13553, 13554; KEGG R01092; MetaNetX MNXR198785
   Note: Evidence and GPR from Uniprot or BRENDA

10. ATP:alpha-D-galactose 1-phosphotransferase (reversible) (R01092_REV), EC 2.7.1.6
   Adenosine 5-diphosphate + alpha-D-Galactose 1-phosphate + 0.447731 prot_standard → Adenosine 5-triphosphate + H+, proton + alpha-D-Galactose  (chloroplast)
   Rhea 13553, 13554; KEGG R01092; MetaNetX MNXR198785
   Note: Evidence and GPR from Uniprot or BRENDA